A KEGG organism pathway
Organism: Prionailurus bengalensis (leopard cat) (Eukaryotes > Animals > Mammals > Carnivora) (part 1 of 2)
Genes are placed on KEGG's reference pathway by orthology. The organism may not use every step.

Reaction sequence 1
Step 1: Acetyl-[acyl-carrier protein] + Malonyl-[acyl-carrier protein] => Acetoacetyl-[acp]. Acetyl-[acyl-carrier protein] + Malonyl-[acyl-carrier protein] <=> Acetoacetyl-[acp] + CO2 + Acyl-carrier protein (R04355, EC 2.3.1.179, 2.3.1.85). Catalysed by fatty acid synthase, animal type: FASN (122485977); 3-oxoacyl-[acyl-carrier-protein] synthase II: OXSM (122492065).
Step 2: Acetoacetyl-[acp] => (3R)-3-Hydroxybutanoyl-[acyl-carrier protein]. (3R)-3-Hydroxybutanoyl-[acyl-carrier protein] + NADP+ <=> Acetoacetyl-[acp] + NADPH + H+ (R04533, EC 2.3.1.85, 1.1.1.-). Catalysed by fatty acid synthase, animal type: FASN; carbonyl reductase 4 / 3-oxoacyl-[acyl-carrier protein] reductase beta subunit: CBR4 (122474786).
Step 3: (3R)-3-Hydroxybutanoyl-[acyl-carrier protein] => But-2-enoyl-[acyl-carrier protein]. (3R)-3-Hydroxybutanoyl-[acyl-carrier protein] <=> But-2-enoyl-[acyl-carrier protein] + H2O (R04428, EC 2.3.1.85, 4.2.1.-). Catalysed by fatty acid synthase, animal type: FASN; 3-hydroxyacyl-thioester dehydratase, animal type: HTD2 (122488173).
Step 4: But-2-enoyl-[acyl-carrier protein] => Butyryl-[acp]. Butyryl-[acp] + NADP+ <=> But-2-enoyl-[acyl-carrier protein] + NADPH + H+ (R04430, EC 2.3.1.85, 1.3.1.-). Catalysed by fatty acid synthase, animal type: FASN; mitochondrial enoyl-[acyl-carrier protein] reductase / trans-2-enoyl-CoA reductase: MECR (122480197).
Step 5: Butyryl-[acp] + Malonyl-[acyl-carrier protein] => 3-Oxohexanoyl-[acp]. Butyryl-[acp] + Malonyl-[acyl-carrier protein] <=> 3-Oxohexanoyl-[acp] + CO2 + Acyl-carrier protein (R04952, EC 2.3.1.179, 2.3.1.85). Catalysed by fatty acid synthase, animal type: FASN; 3-oxoacyl-[acyl-carrier-protein] synthase II: OXSM.
Step 6: 3-Oxohexanoyl-[acp] => (3R)-3-Hydroxyhexanoyl-[acyl-carrier protein]. (3R)-3-Hydroxyhexanoyl-[acyl-carrier protein] + NADP+ <=> 3-Oxohexanoyl-[acp] + NADPH + H+ (R04953, EC 2.3.1.85, 1.1.1.-). Catalysed by fatty acid synthase, animal type: FASN; carbonyl reductase 4 / 3-oxoacyl-[acyl-carrier protein] reductase beta subunit: CBR4.
Step 7: (3R)-3-Hydroxyhexanoyl-[acyl-carrier protein] => trans-Hex-2-enoyl-[acp]. (3R)-3-Hydroxyhexanoyl-[acyl-carrier protein] <=> trans-Hex-2-enoyl-[acp] + H2O (R04954, EC 2.3.1.85, 4.2.1.-). Catalysed by fatty acid synthase, animal type: FASN; 3-hydroxyacyl-thioester dehydratase, animal type: HTD2.
Step 8: trans-Hex-2-enoyl-[acp] => Hexanoyl-[acp]. Hexanoyl-[acp] + NADP+ <=> trans-Hex-2-enoyl-[acp] + NADPH + H+ (R04956, EC 2.3.1.85, 1.3.1.-). Catalysed by fatty acid synthase, animal type: FASN; mitochondrial enoyl-[acyl-carrier protein] reductase / trans-2-enoyl-CoA reductase: MECR.
Step 9: Hexanoyl-[acp] + Malonyl-[acyl-carrier protein] => 3-Oxooctanoyl-[acp]. Hexanoyl-[acp] + Malonyl-[acyl-carrier protein] <=> 3-Oxooctanoyl-[acp] + CO2 + Acyl-carrier protein (R04957, EC 2.3.1.179, 2.3.1.85). Catalysed by fatty acid synthase, animal type: FASN; 3-oxoacyl-[acyl-carrier-protein] synthase II: OXSM.
Step 10: 3-Oxooctanoyl-[acp] => (3R)-3-Hydroxyoctanoyl-[acyl-carrier protein]. (3R)-3-Hydroxyoctanoyl-[acyl-carrier protein] + NADP+ <=> 3-Oxooctanoyl-[acp] + NADPH + H+ (R04536, EC 2.3.1.85, 1.1.1.-). Catalysed by fatty acid synthase, animal type: FASN; carbonyl reductase 4 / 3-oxoacyl-[acyl-carrier protein] reductase beta subunit: CBR4.
Step 11: (3R)-3-Hydroxyoctanoyl-[acyl-carrier protein] => trans-Oct-2-enoyl-[acp]. (3R)-3-Hydroxyoctanoyl-[acyl-carrier protein] <=> trans-Oct-2-enoyl-[acp] + H2O (R04537, EC 2.3.1.85, 4.2.1.-). Catalysed by fatty acid synthase, animal type: FASN; 3-hydroxyacyl-thioester dehydratase, animal type: HTD2.
Step 12: trans-Oct-2-enoyl-[acp] => Octanoyl-[acp]. Octanoyl-[acp] + NADP+ <=> trans-Oct-2-enoyl-[acp] + NADPH + H+ (R04959, EC 2.3.1.85, 1.3.1.-). Catalysed by fatty acid synthase, animal type: FASN; mitochondrial enoyl-[acyl-carrier protein] reductase / trans-2-enoyl-CoA reductase: MECR.
Step 13: Octanoyl-[acp] + Malonyl-[acyl-carrier protein] => 3-Oxodecanoyl-[acp]. Octanoyl-[acp] + Malonyl-[acyl-carrier protein] <=> 3-Oxodecanoyl-[acp] + CO2 + Acyl-carrier protein (R04960, EC 2.3.1.179, 2.3.1.85). Catalysed by fatty acid synthase, animal type: FASN; 3-oxoacyl-[acyl-carrier-protein] synthase II: OXSM.
Step 14: 3-Oxodecanoyl-[acp] => (3R)-3-Hydroxydecanoyl-[acyl-carrier protein]. (3R)-3-Hydroxydecanoyl-[acyl-carrier protein] + NADP+ <=> 3-Oxodecanoyl-[acp] + NADPH (R04534, EC 2.3.1.85, 1.1.1.-). Catalysed by fatty acid synthase, animal type: FASN; carbonyl reductase 4 / 3-oxoacyl-[acyl-carrier protein] reductase beta subunit: CBR4.
Step 15: (3R)-3-Hydroxydecanoyl-[acyl-carrier protein] => trans-Dec-2-enoyl-[acp]. (3R)-3-Hydroxydecanoyl-[acyl-carrier protein] <=> trans-Dec-2-enoyl-[acp] + H2O (R04535, EC 2.3.1.85, 4.2.1.-). Catalysed by fatty acid synthase, animal type: FASN; 3-hydroxyacyl-thioester dehydratase, animal type: HTD2.
Step 16: trans-Dec-2-enoyl-[acp] => Decanoyl-[acp]. Decanoyl-[acp] + NADP+ <=> trans-Dec-2-enoyl-[acp] + NADPH + H+ (R04962, EC 2.3.1.85, 1.3.1.-). Catalysed by fatty acid synthase, animal type: FASN; mitochondrial enoyl-[acyl-carrier protein] reductase / trans-2-enoyl-CoA reductase: MECR.
Step 17: Decanoyl-[acp] + Malonyl-[acyl-carrier protein] => 3-Oxododecanoyl-[acp]. Decanoyl-[acp] + Malonyl-[acyl-carrier protein] <=> 3-Oxododecanoyl-[acp] + CO2 + Acyl-carrier protein (R04963, EC 2.3.1.179, 2.3.1.85). Catalysed by fatty acid synthase, animal type: FASN; 3-oxoacyl-[acyl-carrier-protein] synthase II: OXSM.
Step 18: 3-Oxododecanoyl-[acp] => (3R)-3-Hydroxydodecanoyl-[acyl-carrier protein]. (3R)-3-Hydroxydodecanoyl-[acyl-carrier protein] + NADP+ <=> 3-Oxododecanoyl-[acp] + NADPH + H+ (R04964, EC 2.3.1.85, 1.1.1.-). Catalysed by fatty acid synthase, animal type: FASN; carbonyl reductase 4 / 3-oxoacyl-[acyl-carrier protein] reductase beta subunit: CBR4.
Step 19: (3R)-3-Hydroxydodecanoyl-[acyl-carrier protein] => trans-Dodec-2-enoyl-[acp]. (3R)-3-Hydroxydodecanoyl-[acyl-carrier protein] <=> trans-Dodec-2-enoyl-[acp] + H2O (R04965, EC 2.3.1.85, 4.2.1.-). Catalysed by fatty acid synthase, animal type: FASN; 3-hydroxyacyl-thioester dehydratase, animal type: HTD2.
Step 20: trans-Dodec-2-enoyl-[acp] => Dodecanoyl-[acyl-carrier protein]. Dodecanoyl-[acyl-carrier protein] + NADP+ <=> trans-Dodec-2-enoyl-[acp] + NADPH + H+ (R04725, EC 2.3.1.85, 1.3.1.-). Catalysed by fatty acid synthase, animal type: FASN; mitochondrial enoyl-[acyl-carrier protein] reductase / trans-2-enoyl-CoA reductase: MECR.
Step 21: Dodecanoyl-[acyl-carrier protein] + Malonyl-[acyl-carrier protein] => 3-Oxotetradecanoyl-[acp]. Dodecanoyl-[acyl-carrier protein] + Malonyl-[acyl-carrier protein] <=> 3-Oxotetradecanoyl-[acp] + CO2 + Acyl-carrier protein (R04726, EC 2.3.1.179, 2.3.1.85). Catalysed by fatty acid synthase, animal type: FASN; 3-oxoacyl-[acyl-carrier-protein] synthase II: OXSM.
Step 22: 3-Oxotetradecanoyl-[acp] => (3R)-3-Hydroxytetradecanoyl-[acyl-carrier protein]. (3R)-3-Hydroxytetradecanoyl-[acyl-carrier protein] + NADP+ <=> 3-Oxotetradecanoyl-[acp] + NADPH + H+ (R04566, EC 2.3.1.85, 1.1.1.-). Catalysed by fatty acid synthase, animal type: FASN; carbonyl reductase 4 / 3-oxoacyl-[acyl-carrier protein] reductase beta subunit: CBR4.
Step 23: (3R)-3-Hydroxytetradecanoyl-[acyl-carrier protein] => trans-Tetradec-2-enoyl-[acp]. (3R)-3-Hydroxytetradecanoyl-[acyl-carrier protein] <=> trans-Tetradec-2-enoyl-[acp] + H2O (R04568, EC 2.3.1.85, 4.2.1.-). Catalysed by fatty acid synthase, animal type: FASN; 3-hydroxyacyl-thioester dehydratase, animal type: HTD2.
Step 24: trans-Tetradec-2-enoyl-[acp] => Tetradecanoyl-[acp]. Tetradecanoyl-[acp] + NADP+ <=> trans-Tetradec-2-enoyl-[acp] + NADPH + H+ (R04967, EC 2.3.1.85, 1.3.1.-). Catalysed by fatty acid synthase, animal type: FASN; mitochondrial enoyl-[acyl-carrier protein] reductase / trans-2-enoyl-CoA reductase: MECR.
Step 25: Tetradecanoyl-[acp] + Malonyl-[acyl-carrier protein] => 3-Oxohexadecanoyl-[acp]. Tetradecanoyl-[acp] + Malonyl-[acyl-carrier protein] <=> 3-Oxohexadecanoyl-[acp] + CO2 + Acyl-carrier protein (R04968, EC 2.3.1.179, 2.3.1.85). Catalysed by fatty acid synthase, animal type: FASN; 3-oxoacyl-[acyl-carrier-protein] synthase II: OXSM.
Step 26: 3-Oxohexadecanoyl-[acp] => (3R)-3-Hydroxypalmitoyl-[acyl-carrier protein]. (3R)-3-Hydroxypalmitoyl-[acyl-carrier protein] + NADP+ <=> 3-Oxohexadecanoyl-[acp] + NADPH + H+ (R04543, EC 2.3.1.85, 1.1.1.-). Catalysed by fatty acid synthase, animal type: FASN; carbonyl reductase 4 / 3-oxoacyl-[acyl-carrier protein] reductase beta subunit: CBR4.
Step 27: (3R)-3-Hydroxypalmitoyl-[acyl-carrier protein] => trans-Hexadec-2-enoyl-[acp]. (3R)-3-Hydroxypalmitoyl-[acyl-carrier protein] <=> trans-Hexadec-2-enoyl-[acp] + H2O (R04544, EC 2.3.1.85, 4.2.1.-). Catalysed by fatty acid synthase, animal type: FASN; 3-hydroxyacyl-thioester dehydratase, animal type: HTD2.
Step 28: trans-Hexadec-2-enoyl-[acp] => Hexadecanoyl-[acp]. Hexadecanoyl-[acp] + NADP+ <=> trans-Hexadec-2-enoyl-[acp] + NADPH + H+ (R04970, EC 2.3.1.85, 1.3.1.-). Catalysed by fatty acid synthase, animal type: FASN; mitochondrial enoyl-[acyl-carrier protein] reductase / trans-2-enoyl-CoA reductase: MECR.

Reaction sequence 2
Step 1: Palmitoyl-CoA => trans-Hexadec-2-enoyl-CoA. Palmitoyl-CoA + FAD <=> trans-Hexadec-2-enoyl-CoA + FADH2 (R01279, EC 1.3.3.6, 1.3.8.7, 1.3.8.8, 1.3.8.9). Catalysed by acyl-CoA oxidase: ACOX3 (122479094), ACOX1 (122486103); acyl-CoA dehydrogenase: ACADM (122480651); long-chain-acyl-CoA dehydrogenase: ACADL (122481721); very long chain acyl-CoA dehydrogenase: ACADVL (122484852).
Step 2: trans-Hexadec-2-enoyl-CoA <=> (S)-3-Hydroxyhexadecanoyl-CoA. (S)-3-Hydroxyhexadecanoyl-CoA <=> trans-Hexadec-2-enoyl-CoA + H2O (R04738, EC 4.2.1.17). Catalysed by enoyl-CoA hydratase: ECHS1 (122493421); enoyl-CoA hydratase / 3-hydroxyacyl-CoA dehydrogenase / 3,2-trans-enoyl-CoA isomerase: EHHADH (122491648); enoyl-CoA hydratase / long-chain 3-hydroxyacyl-CoA dehydrogenase: HADHA (122497372).
Step 3: (S)-3-Hydroxyhexadecanoyl-CoA <=> 3-Oxopalmitoyl-CoA. (S)-3-Hydroxyhexadecanoyl-CoA + NAD+ <=> 3-Oxopalmitoyl-CoA + NADH + H+ (R04737, EC 1.1.1.211, 1.1.1.35). Catalysed by 3-hydroxyacyl-CoA dehydrogenase: HADH (122477675); enoyl-CoA hydratase / 3-hydroxyacyl-CoA dehydrogenase / 3,2-trans-enoyl-CoA isomerase: EHHADH; enoyl-CoA hydratase / long-chain 3-hydroxyacyl-CoA dehydrogenase: HADHA.
Step 4: 3-Oxopalmitoyl-CoA <=> Tetradecanoyl-CoA + Acetyl-CoA. Tetradecanoyl-CoA + Acetyl-CoA <=> CoA + 3-Oxopalmitoyl-CoA (R03991, EC 2.3.1.16). Catalysed by acetyl-CoA acyltransferase 2: ACAA2 (122470761); acetyl-CoA acyltransferase: HADHB (122497373); acetyl-CoA acyltransferase 1: ACAA1 (122492159).
Step 5: Tetradecanoyl-CoA => trans-Tetradec-2-enoyl-CoA. Tetradecanoyl-CoA + FAD <=> trans-Tetradec-2-enoyl-CoA + FADH2 (R03990, EC 1.3.3.6, 1.3.8.7, 1.3.8.8, 1.3.8.9). Catalysed by acyl-CoA oxidase: ACOX3, ACOX1; acyl-CoA dehydrogenase: ACADM; long-chain-acyl-CoA dehydrogenase: ACADL; very long chain acyl-CoA dehydrogenase: ACADVL.
Step 6: trans-Tetradec-2-enoyl-CoA <=> (S)-3-Hydroxytetradecanoyl-CoA. (S)-3-Hydroxytetradecanoyl-CoA <=> trans-Tetradec-2-enoyl-CoA + H2O (R04740, EC 4.2.1.17). Catalysed by enoyl-CoA hydratase: ECHS1; enoyl-CoA hydratase / 3-hydroxyacyl-CoA dehydrogenase / 3,2-trans-enoyl-CoA isomerase: EHHADH; enoyl-CoA hydratase / long-chain 3-hydroxyacyl-CoA dehydrogenase: HADHA.
Step 7: (S)-3-Hydroxytetradecanoyl-CoA <=> 3-Oxotetradecanoyl-CoA. (S)-3-Hydroxytetradecanoyl-CoA + NAD+ <=> 3-Oxotetradecanoyl-CoA + NADH (R04739, EC 1.1.1.211, 1.1.1.35). Catalysed by 3-hydroxyacyl-CoA dehydrogenase: HADH; enoyl-CoA hydratase / 3-hydroxyacyl-CoA dehydrogenase / 3,2-trans-enoyl-CoA isomerase: EHHADH; enoyl-CoA hydratase / long-chain 3-hydroxyacyl-CoA dehydrogenase: HADHA.
Step 8: 3-Oxotetradecanoyl-CoA <=> Lauroyl-CoA + Acetyl-CoA. Lauroyl-CoA + Acetyl-CoA <=> CoA + 3-Oxotetradecanoyl-CoA (R03858, EC 2.3.1.16). Catalysed by acetyl-CoA acyltransferase 2: ACAA2; acetyl-CoA acyltransferase: HADHB; acetyl-CoA acyltransferase 1: ACAA1.
Step 9: Lauroyl-CoA => 2-trans-Dodecenoyl-CoA. Lauroyl-CoA + FAD <=> 2-trans-Dodecenoyl-CoA + FADH2 (R03857, EC 1.3.3.6, 1.3.8.7, 1.3.8.8). Catalysed by acyl-CoA oxidase: ACOX3, ACOX1; acyl-CoA dehydrogenase: ACADM; long-chain-acyl-CoA dehydrogenase: ACADL.
Step 10: 2-trans-Dodecenoyl-CoA <=> (S)-3-Hydroxydodecanoyl-CoA. (S)-3-Hydroxydodecanoyl-CoA <=> 2-trans-Dodecenoyl-CoA + H2O (R04170, EC 4.2.1.17). Catalysed by enoyl-CoA hydratase: ECHS1; enoyl-CoA hydratase / 3-hydroxyacyl-CoA dehydrogenase / 3,2-trans-enoyl-CoA isomerase: EHHADH; enoyl-CoA hydratase / long-chain 3-hydroxyacyl-CoA dehydrogenase: HADHA.
Step 11: (S)-3-Hydroxydodecanoyl-CoA <=> 3-Oxododecanoyl-CoA. (S)-3-Hydroxydodecanoyl-CoA + NAD+ <=> 3-Oxododecanoyl-CoA + NADH + H+ (R04741, EC 1.1.1.211, 1.1.1.35). Catalysed by 3-hydroxyacyl-CoA dehydrogenase: HADH; enoyl-CoA hydratase / 3-hydroxyacyl-CoA dehydrogenase / 3,2-trans-enoyl-CoA isomerase: EHHADH; enoyl-CoA hydratase / long-chain 3-hydroxyacyl-CoA dehydrogenase: HADHA.
Step 12: 3-Oxododecanoyl-CoA <=> Decanoyl-CoA + Acetyl-CoA. Decanoyl-CoA + Acetyl-CoA <=> CoA + 3-Oxododecanoyl-CoA (R04742, EC 2.3.1.16). Catalysed by acetyl-CoA acyltransferase 2: ACAA2; acetyl-CoA acyltransferase: HADHB; acetyl-CoA acyltransferase 1: ACAA1.
Step 13: Decanoyl-CoA => trans-Dec-2-enoyl-CoA. Decanoyl-CoA + FAD <=> trans-Dec-2-enoyl-CoA + FADH2 (R04754, EC 1.3.3.6, 1.3.8.7, 1.3.8.8). Catalysed by acyl-CoA oxidase: ACOX3, ACOX1; acyl-CoA dehydrogenase: ACADM; long-chain-acyl-CoA dehydrogenase: ACADL.
Step 14: trans-Dec-2-enoyl-CoA <=> (S)-Hydroxydecanoyl-CoA. (S)-Hydroxydecanoyl-CoA <=> trans-Dec-2-enoyl-CoA + H2O (R04744, EC 4.2.1.17). Catalysed by enoyl-CoA hydratase: ECHS1; enoyl-CoA hydratase / 3-hydroxyacyl-CoA dehydrogenase / 3,2-trans-enoyl-CoA isomerase: EHHADH; enoyl-CoA hydratase / long-chain 3-hydroxyacyl-CoA dehydrogenase: HADHA.
Step 15: (S)-Hydroxydecanoyl-CoA <=> 3-Oxodecanoyl-CoA. (S)-Hydroxydecanoyl-CoA + NAD+ <=> 3-Oxodecanoyl-CoA + NADH + H+ (R04743, EC 1.1.1.211, 1.1.1.35). Catalysed by 3-hydroxyacyl-CoA dehydrogenase: HADH; enoyl-CoA hydratase / 3-hydroxyacyl-CoA dehydrogenase / 3,2-trans-enoyl-CoA isomerase: EHHADH; enoyl-CoA hydratase / long-chain 3-hydroxyacyl-CoA dehydrogenase: HADHA.
Step 16: 3-Oxodecanoyl-CoA <=> Octanoyl-CoA + Acetyl-CoA. Octanoyl-CoA + Acetyl-CoA <=> CoA + 3-Oxodecanoyl-CoA (R03778, EC 2.3.1.16). Catalysed by acetyl-CoA acyltransferase 2: ACAA2; acetyl-CoA acyltransferase: HADHB; acetyl-CoA acyltransferase 1: ACAA1.
Step 17: Octanoyl-CoA => trans-Oct-2-enoyl-CoA. Octanoyl-CoA + FAD <=> trans-Oct-2-enoyl-CoA + FADH2 (R03777, EC 1.3.3.6, 1.3.8.7, 1.3.8.8). Catalysed by acyl-CoA oxidase: ACOX3, ACOX1; acyl-CoA dehydrogenase: ACADM; long-chain-acyl-CoA dehydrogenase: ACADL.
Step 18: trans-Oct-2-enoyl-CoA <=> (S)-3-Hydroxyoctanoyl-CoA. (S)-3-Hydroxyoctanoyl-CoA <=> trans-Oct-2-enoyl-CoA + H2O (R04746, EC 4.2.1.17). Catalysed by enoyl-CoA hydratase: ECHS1; enoyl-CoA hydratase / 3-hydroxyacyl-CoA dehydrogenase / 3,2-trans-enoyl-CoA isomerase: EHHADH; enoyl-CoA hydratase / long-chain 3-hydroxyacyl-CoA dehydrogenase: HADHA.
Step 19: (S)-3-Hydroxyoctanoyl-CoA <=> 3-Oxooctanoyl-CoA. (S)-3-Hydroxyoctanoyl-CoA + NAD+ <=> 3-Oxooctanoyl-CoA + NADH + H+ (R04745, EC 1.1.1.211, 1.1.1.35). Catalysed by 3-hydroxyacyl-CoA dehydrogenase: HADH; enoyl-CoA hydratase / 3-hydroxyacyl-CoA dehydrogenase / 3,2-trans-enoyl-CoA isomerase: EHHADH; enoyl-CoA hydratase / long-chain 3-hydroxyacyl-CoA dehydrogenase: HADHA.
Step 20: 3-Oxooctanoyl-CoA <=> Hexanoyl-CoA + Acetyl-CoA. Hexanoyl-CoA + Acetyl-CoA <=> CoA + 3-Oxooctanoyl-CoA (R04747, EC 2.3.1.16). Catalysed by acetyl-CoA acyltransferase 2: ACAA2; acetyl-CoA acyltransferase: HADHB; acetyl-CoA acyltransferase 1: ACAA1.
Step 21: Hexanoyl-CoA => trans-Hex-2-enoyl-CoA. Hexanoyl-CoA + FAD <=> trans-Hex-2-enoyl-CoA + FADH2 (R04751, EC 1.3.3.6, 1.3.8.1, 1.3.8.5, 1.3.8.7, 1.3.8.8). Catalysed by acyl-CoA oxidase: ACOX3, ACOX1; butyryl-CoA dehydrogenase: ACADS (122470319); acyl-CoA dehydrogenase: ACADM; long-chain-acyl-CoA dehydrogenase: ACADL; short-chain 2-methylacyl-CoA dehydrogenase: ACADSB (122493340).
Step 22: trans-Hex-2-enoyl-CoA <=> (S)-Hydroxyhexanoyl-CoA. (S)-Hydroxyhexanoyl-CoA <=> trans-Hex-2-enoyl-CoA + H2O (R04749, EC 4.2.1.17). Catalysed by enoyl-CoA hydratase: ECHS1; enoyl-CoA hydratase / 3-hydroxyacyl-CoA dehydrogenase / 3,2-trans-enoyl-CoA isomerase: EHHADH; enoyl-CoA hydratase / long-chain 3-hydroxyacyl-CoA dehydrogenase: HADHA.
Step 23: (S)-Hydroxyhexanoyl-CoA <=> 3-Oxohexanoyl-CoA. (S)-Hydroxyhexanoyl-CoA + NAD+ <=> 3-Oxohexanoyl-CoA + NADH + H+ (R04748, EC 1.1.1.211, 1.1.1.35). Catalysed by 3-hydroxyacyl-CoA dehydrogenase: HADH; enoyl-CoA hydratase / 3-hydroxyacyl-CoA dehydrogenase / 3,2-trans-enoyl-CoA isomerase: EHHADH; enoyl-CoA hydratase / long-chain 3-hydroxyacyl-CoA dehydrogenase: HADHA.
Step 24: 3-Oxohexanoyl-CoA <=> Butanoyl-CoA + Acetyl-CoA. Acetyl-CoA + Butanoyl-CoA <=> CoA + 3-Oxohexanoyl-CoA (R01177, EC 2.3.1.16, 2.3.1.9). Catalysed by acetyl-CoA C-acetyltransferase: ACAT1 (122482918), ACAT2 (122490147); acetyl-CoA acyltransferase 2: ACAA2; acetyl-CoA acyltransferase: HADHB; acetyl-CoA acyltransferase 1: ACAA1.

Name of this pathway: Fatty acid metabolism - Prionailurus bengalensis (leopard cat)
KEGG pathway pbg01212
Class: Pathway map
